Path2Models BMID000000142278: Fatty acid degradation
Organism: Amphibacillus xylanus (strain ATCC 51415 / DSM 6626 / JCM 7361 / LMG 17667 / NBRC 15112 / Ep01)
3 reactions and 4 genes.
The model assigns no subsystems; reactions are grouped by the KEGG pathway of their KEGG reaction, so a group may be only a fragment of its pathway. Arrows are two-way because the pipeline did not curate directions.

1. butanoyl-CoA:acetyl-CoA C-butanoyltransferase, EC 2.3.1.155, 2.3.1.16, 2.3.1.9
   CoA + 3-oxohexanoyl-CoA <=> acetyl-CoA(4-) + butanoyl-CoA  (intracellular)
   Genes: AXY_13160
   KEGG R01177

2. Acetyl-CoA:acetyl-CoA C-acetyltransferase, EC 2.3.1.16, 2.3.1.9
   CoA + acetoacetyl-CoA(4-) <=> 2 acetyl-CoA(4-)  (intracellular)
   Genes: AXY_13160
   KEGG R00238

3. primary_alcohol:NAD+ oxidoreductase, EC 1.1.1.1, 1.1.1.71
   H(+) + NADH(2-) + aldehyde <=> NAD(+) + a primary alcohol  (intracellular)
   Genes: AXY_03010 or AXY_05920 or AXY_14160
   KEGG R00623, R07326